tl1_transposed_filled_constrained (YahyaFarooqi/AntiGEM): Alternate Carbon Metabolism
Organism: Bacillus subtilis subsp. subtilis str. 168
5 reactions and 4 genes.
The model file names no subsystems; reactions are grouped by the subsystem or pathway that their identifiers have in BiGG, VMH, KEGG or MetaCyc, so a group may be only a fragment of its pathway.

1. Glycerol kinase, EC 2.7.1.30
   ATP + Glycerol => ADP + Glycerol 3-phosphate + H+  (cytosol)
   Genes: glpK [BSU09290]

2. Deoxyribose-phosphate aldolase, EC 4.1.2.4
   Acetaldehyde + Glyceraldehyde 3-phosphate => 2-Deoxy-D-ribose 5-phosphate  (cytosol)
   Genes: deoC [BSU39420]

3. Phosphopentomutase 2 (deoxyribose), EC 5.4.2.7
   2-Deoxy-D-ribose 5-phosphate => 2-Deoxy-D-ribose 1-phosphate  (cytosol)
   Genes: deoB [BSU23500]

4. Phosphopentomutase, EC 5.4.2.7, 5.4.2.2
   Alpha-D-Ribose 5-phosphate => Alpha-D-Ribose 1-phosphate  (cytosol)
   Genes: deoB [BSU23500]

5. Phosphoglucomutase, EC 5.4.2.2, 5.4.2.8, 5.4.2.5
   D-Glucose 6-phosphate => D-Glucose 1-phosphate  (cytosol)
   Genes: glmM [BSU01770]